Pyruvate Metabolism in an organism or community that the file does not name
Subsystem of iSB619_model (bjyurkovich/escher-interactive), a genome-scale metabolic model of an organism or community that the file does not name. It holds 11 reactions and 2 genes.

1. Acetaldehyde dehydrogenase (acetylating) (ACALD), EC 1.2.1.10
   Acetaldehyde + CoA + NAD+ → Acetyl-CoA + H+ + NADH  (cytosol)
   Genes: None [SA_RS00885]

2. Acetyl-CoA carboxylase (ACCOAC), EC 6.4.1.2
   Acetyl-CoA + ATP + Bicarbonate → Malonyl-CoA + H+ + ADP + Phosphate  (cytosol)
   Genes: (None [SA_RS08090] or None [SA_RS07685]) and None [SA_RS08575] and None [SA_RS08570] and (None [SA_RS07690] or None [SA_RS08095])

3. 2-isopropylmalate synthase (IPPS), EC 2.3.3.13
   H2O + 3-Methyl-2-oxobutanoate + Acetyl-CoA → 3-Carboxy-3-hydroxy-4-methylpentanoate + CoA + H+  (cytosol)
   Genes: None [SA_RS10690] or None [SA_RS04750]

4. Pyruvate formate lyase (PFL), EC 2.3.1.54
   Pyruvate + CoA ⇌ Acetyl-CoA + Formate  (cytosol)
   Genes: None [SA_RS01275]

5. Phosphotransacetylase (PTAr), EC 2.3.1.8
   Phosphate + Acetyl-CoA ⇌ Acetyl phosphate + CoA  (cytosol)
   Genes: eutD [SA_RS03155]

6. Acetate kinase (ACKr), EC 2.7.2.1, 2.7.2.15
   Acetate + ATP ⇌ Acetyl phosphate + ADP  (cytosol)
   Genes: None [SA_RS08630]

7. Aldehyde dehydrogenase (acetaldehyde, NAD) (ALDD2x), EC 1.2.1.3, 1.2.1.5
   H2O + Acetaldehyde + NAD+ → 2 H+ + Acetate + NADH  (cytosol)
   Genes: None [SA_RS00980] and None [SA_RS09970]

8. Acetyl-CoA synthetase (ACS), EC 6.2.1.1
   ATP + CoA + Acetate → Diphosphate + AMP + Acetyl-CoA  (cytosol)
   Genes: None [SA_RS13745] and None [SA_RS08765]

9. D-lactate dehydrogenase (LDH_D), EC 1.1.1.28
   D-Lactate + NAD+ ⇌ Pyruvate + NADH + H+  (cytosol)
   Genes: None [SA_RS13255] or None [SA_RS13445]

10. Pyruvate Oxidase (2) (POX2)
   1.5 O2 + H2O + Pyruvate + H+ + Phosphate → CO2 + 2 Hydrogen peroxide + Acetyl phosphate  (cytosol)
   Genes: None [SA_RS13340]

11. Malic enzyme (NAD) (ME1), EC 1.1.1.38, 1.1.1.39
   L-Malate + NAD+ → NADH + CO2 + Pyruvate  (cytosol)
   Genes: None [SA_RS08580]

Genes: None, eutD